One subsystem of AGORA 1.03 Eubacterium limosum KIST612, a genome-scale metabolic model of Eubacterium limosum KIST612: 18 reactions and 29 genes.

1. aspartate kinase, irreversible
   L-aspartate(1-) + ATP => 4-Phospho-L-aspartate + ADP  (cytosol)
   Genes: 903814.3.peg.2915 or 903814.3.peg.3006 or 903814.3.peg.3007

2. aspartate-semialdehyde dehydrogenase, EC 1.2.1.11
   L-Aspartate 4-semialdehyde + NADP+ + phosphate <=> 4-Phospho-L-aspartate + H+ + NADPH  (cytosol)
   Genes: 903814.3.peg.3002

3. choline dehydrogenase, EC 1.1.1, 1.1.1.1
   Choline + NAD+ => betaine aldehyde + H+ + NADH  (cytosol)
   Genes: g.3647.peg.1670 or g.3647.peg.4077 or g.3647.peg.860 or g.3647.peg.2570 or g.3647.peg.2954

4. glycine cleavage complex, EC 2.1.2.10
   S-Aminomethyldihydrolipoylprotein + 5,6,7,8-Tetrahydrofolate => Dihydrolipolprotein + 5,10-Methylenetetrahydrofolate + Ammonium  (cytosol)
   Genes: (g.3647.peg.2881 and unknown gene) or g.3647.peg.731

5. glycine-cleavage complex, EC 1.8.1.4
   Dihydrolipolprotein + NAD+ => H+ + Lipoylprotein + NADH  (cytosol)
   Genes: g.3647.peg.2012 or (g.3647.peg.2881 and unknown gene) or (g.3647.peg.2881 and unknown genes

6. Glycine Hydroxymethyltransferase, Reversible, EC 2.1.2.1
   L-serine + 5,6,7,8-Tetrahydrofolate <=> Glycine + H2O + 5,10-Methylenetetrahydrofolate  (cytosol)
   Genes: 903814.3.peg.3037 or 903814.3.peg.828

7. glycerate dehydrogenase
   H+ + 3-hydroxypyruvate + NADH <=> D-glycerate + NAD+  (cytosol)
   Genes: g.3647.peg.1576 or g.3647.peg.1576 or g.3647.peg.1576

8. Glycerate dehydrogenase (NADP)
   H+ + 3-hydroxypyruvate + NADPH <=> D-glycerate + NADP+  (cytosol)
   Genes: g.3647.peg.1576 or g.3647.peg.1576

9. homoserine dehydrogenase (NADH)
   L-homoserine + NAD+ <=> L-Aspartate 4-semialdehyde + H+ + NADH  (cytosol)
   Genes: 903814.3.peg.2272 or 903814.3.peg.2916

10. homoserine dehydrogenase (NADPH), EC 1.1.1.3
   L-homoserine + NADP+ <=> L-Aspartate 4-semialdehyde + H+ + NADPH  (cytosol)
   Genes: 903814.3.peg.2272 or 903814.3.peg.2916

11. homoserine kinase, EC 2.7.1.39
   ATP + L-homoserine => ADP + H+ + O-phosphonato-L-homoserine(2-)  (cytosol)
   Genes: 903814.3.peg.2918

12. Threonine Synthase, EC 4.2.3.1
   H2O + O-phosphonato-L-homoserine(2-) => phosphate + L-threonine  (cytosol)
   Genes: 903814.3.peg.2917

13. Threonine aldolase
   L-threonine => acetaldehyde + Glycine  (cytosol)
   Genes: 903814.3.peg.1994

14. L-Threonine Deaminase, EC 4.3.1.19
   L-threonine => 2-Oxobutanoate + Ammonium  (cytosol)
   Genes: 903814.3.peg.2025

15. 3-Phospho-D-glycerateNAD+ 2-oxidoreductase
   3-Phospho-D-glycerate + NAD+ <=> 3-phosphonatooxypyruvate(3-) + H+ + NADH  (cytosol)
   Genes: 903814.3.peg.1250 or 903814.3.peg.1302 or 903814.3.peg.407 or 903814.3.peg.4120 or 903814.3.peg.498 or 903814.3.peg.685

16. Phosphoserine Transaminase, EC 2.6.1.52
   3-phosphonatooxypyruvate(3-) + L-glutamate(1-) => 2-Oxoglutarate + O-Phospho-L-serine  (cytosol)
   Genes: 903814.3.peg.684

17. Phosphoserine Phosphatase (L-Serine), EC 3.1.3.3
   H2O + O-Phospho-L-serine => phosphate + L-serine  (cytosol)

18. d_Serine deaminase, EC 4.3.1.18
   D-serine => Ammonium + pyruvate  (cytosol)
   Genes: g.3647.peg.3693

Genes: 903814.3.peg.3002, 903814.3.peg.2915, 903814.3.peg.3006, 903814.3.peg.3007, g.3647.peg.1670, g.3647.peg.4077, g.3647.peg.860, g.3647.peg.2570, g.3647.peg.2954, g.3647.peg.2881, g.3647.peg.731, g.3647.peg.2012, 903814.3.peg.3037, 903814.3.peg.828, g.3647.peg.1576, 903814.3.peg.2272, 903814.3.peg.2916, 903814.3.peg.2918, 903814.3.peg.1250, 903814.3.peg.1302, 903814.3.peg.407, 903814.3.peg.4120, 903814.3.peg.498, 903814.3.peg.685, 903814.3.peg.684, g.3647.peg.3693, 903814.3.peg.1994, 903814.3.peg.2025, 903814.3.peg.2917

Subsystem: Glycine, serine, alanine, and threonine metabolism